Threonine and Lysine Metabolism in an organism or community that the file does not name
Subsystem of EhellemATCC50504 (maureencarey/paradigm), a genome-scale metabolic model of an organism or community that the file does not name. It holds 4 reactions and 2 genes.
The model file names no subsystems; reactions are grouped by the subsystem or pathway that their identifiers have in BiGG, VMH, KEGG or MetaCyc, so a group may be only a fragment of its pathway.

1. L-allo-threonine dehydrogenase (ATHRDHr), EC 1.1.1.381
   L-Allo-threonine + Nicotinamide adenine dinucleotide phosphate → L-2-Amino-3-oxobutanoate + H+ + Nicotinamide adenine dinucleotide phosphate - reduced  (cytoplasm)
   Genes: EHEL_081140-t26_1-p1

2. Saccharopine dehydrogenase  NADP  L glutamate forming (SACCD1), EC 1.5.1.10, 1.5.1.9
   L 2 Aminoadipate 6 semialdehyde + L-Glutamate + H+ + Nicotinamide adenine dinucleotide phosphate - reduced → H2O + Nicotinamide adenine dinucleotide phosphate + L Saccharopine  (cytoplasm)
   Genes: EHEL_101510

3. Threonine synthase (THRS), EC 4.2.3.1
   H2O + O-Phospho-L-homoserine → Phosphate + L-Threonine  (cytoplasm)

4. Aspartate kinase (ASPK), EC 2.7.2.4
   L-Aspartate + ATP → 4-Phospho-L-aspartate + ADP  (cytoplasm)